AGORA2 Alistipes nov ERR2221392, a genome-scale metabolic model of Alistipes nov ERR2221392: subsystems with one or two reactions

- D-ribulose 5-phosphate(2-) <-> D-Arabinose 5-phosphate in the cytosol. arabinose-5-phosphate isomerase (EC 5.3.1.13), encoded by ERR2221392.contigs.RAST.CDS.2816.
Subsystem: Pentose and glucuronate interconversions

- L-cysteinylglycine + H2O -> L-cysteine + Glycine in the cytosol. Alanyl Aminopeptidase (Cys-Gly) (EC 3.4.11.1, 3.4.11.2, 3.4.11.23, 3.4.13.-, 3.4.13.18), encoded by ERR2221392.contigs.RAST.CDS.288 or (ERR2221392.contigs.RAST.CDS.2827 or ERR2221392.contigs.RAST.CDS.1033).
- 2 Reduced glutathione + NADP+ <-> Oxidized glutathione + H+ + NADPH in the cytosol. glutathione disulfide reductase (EC 1.8.1.7), no gene assigned.
Subsystem: Glutathione metabolism

- L-aspartate + H+ -> beta-alanine + CO2 in the cytosol. Aspartate 1-Decarboxylase (EC 4.1.1.11, 4.1.1.15), encoded by ERR2221392.contigs.RAST.CDS.2655.
Subsystem: Beta-alanine metabolism

- ATP + Butyrate <-> ADP + Butanoyl phosphate in the cytosol. Butyrate kinase, reversible (EC 2.7.2.7), encoded by ERR2221392.contigs.RAST.CDS.1125.
- Butanoyl-CoA + phosphate <-> Butanoyl phosphate + CoA in the cytosol. Phosphate butyryltransferase (EC 2.3.1.19), encoded by ERR2221392.contigs.RAST.CDS.1124.
Subsystem: Butanoate metabolism

- Benzamide + H2O -> benzoate + Ammonium in the cytosol. Acylamide aminohydrolase (EC 3.5.1.4), encoded by ERR2221392.contigs.RAST.CDS.1040.
Subsystem: Aminobenzoate degradation

- Benzamide [extracellular space] <-> Benzamide [periplasm]. Benzamide diffusion extracellular to periplasm, no gene assigned.
Subsystem: Transport, extracellular

- 2-Carboxy-2,5-dihydro-5-oxofuran-2-acetate + H+ -> 5-Oxo-4,5-dihydrofuran-2-acetate + CO2 in the cytosol. 4-carboxymuconolactone decarboxylase (EC 4.1.1.44), encoded by ERR2221392.contigs.RAST.CDS.2363 or ERR2221392.contigs.RAST.CDS.1421.
Subsystem: Benzoate degradation

- CoM-S-S-CoB + Dihydromethanophenazine <-> Coenzyme B + Coenzyme M + Methanophenazine in the cytosol. Coenzyme B:coenzyme M:methanophenazine oxidoreductase (EC 1.8.98.1), encoded by ERR2221392.contigs.RAST.CDS.1269 or ERR2221392.contigs.RAST.CDS.1270 or ERR2221392.contigs.RAST.CDS.1268.
Subsystem: Methane metabolism

- dTTP + D-Glucose 1-phosphate + H+ -> dTDP-glucose(2-) + Diphosphate in the cytosol. Glucose-1-Phosphate Thymidylyltransferase (EC 2.7.7.24), encoded by ERR2221392.contigs.RAST.CDS.1985.
- dTDP-glucose(2-) -> dTDP-4-dehydro-6-deoxy-alpha-D-glucose(2-) + H2O in the cytosol. DTDPglucose 4, 6-Dehydratase (EC 4.2.1.46), encoded by ERR2221392.contigs.RAST.CDS.1986 or ERR2221392.contigs.RAST.CDS.1982.
Subsystem: Nucleotide sugar metabolism

- L-Glutamate 5-semialdehyde -> 1-Pyrroline-5-carboxylate + H2O + H+ in the cytosol. L-Glutamate 5-Semialdehyde Dehydratase (Spontaneous), no gene assigned.
Subsystem: Urea cycle

- ATP + L-glutamate + tRNA (Glu) -> AMP + L-Glutamyl-tRNA(Glu) + Diphosphate in the cytosol. Glutamyl-tRNA synthetase (EC 6.1.1.17), encoded by ERR2221392.contigs.RAST.CDS.2836.
Subsystem: tRNA Charging

- GTP + H2O -> 7,8-dihydroneopterin 3-triphosphate(4-) + Formate + H+ in the cytosol. GTP Cyclohydrolase I (EC 3.5.4.16), encoded by ERR2221392.contigs.RAST.CDS.1688 or ERR2221392.contigs.RAST.CDS.129.
Subsystem: Tetrahydrobiopterin metabolism

- CO2 + H2O <-> H+ + Bicarbonate in the cytosol. Carboxylic Acid Dissociation (EC 4.2.1.1), no gene assigned.
Subsystem: Miscellaneous

- ATP [cytosol] + H2O [cytosol] + potassium [periplasm] -> ADP [cytosol] + H+ [periplasm] + potassium [cytosol] + phosphate [cytosol]. H+/K+ Gastric/Non-Gastric P-ATPase And ABC ATPase, periplasmatic (EC 3.6.3.10, 3.6.3.12), no gene assigned.
Subsystem: Drug metabolism

- H+ + Oxaloacetate -> CO2 + Pyruvate in the cytosol. Oxaloacetate Decarboxylase (EC 1.1.1.38, 1.1.1.40, 4.1.1.-, 4.1.1.3), encoded by ERR2221392.contigs.RAST.CDS.1951 or ERR2221392.contigs.RAST.CDS.782.
Subsystem: Unassigned

- 2-phosphonatoglycolate(3-) + H2O -> glycolate + phosphate in the cytosol. Phosphoglycolate Phosphatase (EC 3.1.3.18), encoded by ERR2221392.contigs.RAST.CDS.1330.
Subsystem: Glyoxylate and dicarboxylate metabolism

- NADP+ + Protein dithiol <-> H+ + NADPH + Protein disulfide in the cytosol. NADPH protein-disulfide oxidoreductase, encoded by ERR2221392.contigs.RAST.CDS.946.
- H2O + Peptide-L-methionine + Oxidized thioredoxin <-> Peptide-L-methionine (R)-S-oxide + Reduced thioredoxin in the cytosol. Peptide-methionine thioredoxin-disulfide S-oxidoreductase, encoded by ERR2221392.contigs.RAST.CDS.2037.
Subsystem: Others

- 2 H+ + 2 superoxide -> Hydrogen peroxide + O2 in the cytosol. Superoxide Dismutase (EC 1.15.1.1), encoded by ERR2221392.contigs.RAST.CDS.2394.
- Hydrogen peroxide + Reduced thioredoxin -> 2 H2O + Oxidized thioredoxin in the cytosol. hydrogen peroxide reductase (thioredoxin) (EC 1.11.1.7), encoded by ERR2221392.contigs.RAST.CDS.963 or ERR2221392.contigs.RAST.CDS.1478 or ERR2221392.contigs.RAST.CDS.659 or ERR2221392.contigs.RAST.CDS.2112.
Subsystem: ROS detoxification

- H2O + Sucrose -> D-Fructose + D-glucose in the cytosol. sucrose hydrolyzing enzyme (EC 3.2.1.26), encoded by ERR2221392.contigs.RAST.CDS.904.
Subsystem: Plant polysaccharide degradation

- ATP + Thiamin -> ADP + H+ + Thiamin monophosphate in the cytosol. thiamine kinase (EC 2.7.1.89), no gene assigned.
- ATP + Thiamin monophosphate -> ADP + Thiamine diphosphate in the cytosol. thiamine-phosphate kinase (EC 2.7.4.16), encoded by ERR2221392.contigs.RAST.CDS.1130 or ERR2221392.contigs.RAST.CDS.2448.
Subsystem: Thiamine metabolism

- H+ + NADPH + Oxidized thioredoxin <-> NADP+ + Reduced thioredoxin in the cytosol. Thioredoxin reductase (EC 1.8.1.9), encoded by ERR2221392.contigs.RAST.CDS.2478.
Subsystem: Sulfur metabolism

- H2O + L-tryptophan -> Indole + Ammonium + Pyruvate in the cytosol. Tryptophanase (L-tryptophan) irreversible, encoded by ERR2221392.contigs.RAST.CDS.2396.
Subsystem: Tryptophan metabolism

- 2-Oxoglutarate + L-tyrosine <-> 3-(4-hydroxyphenyl)pyruvate + L-glutamate in the cytosol. Tyrosine Transaminase (EC 2.6.1.1, 2.6.1.5, 2.6.1.57, 2.6.1.9), encoded by (ERR2221392.contigs.RAST.CDS.529 or ERR2221392.contigs.RAST.CDS.2067) or ERR2221392.contigs.RAST.CDS.2067.
Subsystem: Tyrosine metabolism